One subsystem of Path2Models BMID000000141894, a genome-scale metabolic model of Clostridium difficile (strain R20291): 43 reactions and 11 genes.
The model assigns no subsystems; reactions are grouped by the KEGG pathway of their KEGG reaction, so a group may be only a fragment of its pathway. Arrows are two-way because the pipeline did not curate directions.

reaction | equation | compartment | EC | gene rule | PMID
Hexadecanoyl-[acyl-carrier protein]:malonyl-CoA C-acyltransferase(decarboxylating, oxoacyl- and enoyl-reducing) | H(+) + NADH(2-) + trans-Hexadec-2-enoyl-[acp] ⇌ NAD(+) + palmitoyl-[acyl-carrier protein] | intracellular | 1.3.1.9, 2.3.1.86 | CDR20291_1018 | -
R07762 | CO(2) + 3-Oxostearoyl-[acp] + holo-[acyl-carrier protein] ⇌ carboxyacetyl-[acyl-carrier protein] + palmitoyl-[acyl-carrier protein] | intracellular | 2.3.1.179, 2.3.1.199, 2.3.1.41 | CDR20291_1022 | -
Hexadecanoyl-[acyl-carrier protein:malonyl-CoA C-acyltransferase(decarboxylating, oxoacyl- and enoyl-reducing and thioester-hydrolysing) | H(+) + trans-Hexadec-2-enoyl-[acp] + NADPH ⇌ NADP(+) + palmitoyl-[acyl-carrier protein] | intracellular | 1.3.1.10, 2.3.1.85 | CDR20291_1018 | -
R07763 | H(+) + 3-Oxostearoyl-[acp] + NADPH ⇌ 3-Hydroxyoctadecanoyl-[acp] + NADP(+) | intracellular | 1.1.1.100 | CDR20291_1020 or CDR20291_2463 | -
R07764 | H2O + (2E)-Octadecenoyl-[acp] ⇌ 3-Hydroxyoctadecanoyl-[acp] | intracellular | 4.2.1.134 | CDR20291_0127 | -
(3R)-3-Hydroxypalmitoyl-[acyl-carrier-protein]:NADP+ oxidoreductase | H(+) + 3-oxopalmitoyl-[acyl-carrier protein] + NADPH ⇌ (3R)-3-Hydroxypalmitoyl-[acyl-carrier protein] + NADP(+) | intracellular | 1.1.1.100, 2.3.1.85, 2.3.1.86 | CDR20291_1020 or CDR20291_2463 | -
(3R)-3-Hydroxypalmitoyl-[acyl-carrier-protein] hydro-lyase | H2O + trans-Hexadec-2-enoyl-[acp] ⇌ (3R)-3-Hydroxypalmitoyl-[acyl-carrier protein] | intracellular | 2.3.1.85, 2.3.1.86, 4.2.1.59, 4.2.1.61 | CDR20291_0127 | -
(3R)-3-Hydroxytetradecanoyl-[acyl-carrier-protein]:NADP+ oxidoreductase | H(+) + 3-Oxotetradecanoyl-[acp] + NADPH ⇌ (3R)-3-Hydroxytetradecanoyl-[acyl-carrier protein] + NADP(+) | intracellular | 1.1.1.100, 2.3.1.85, 2.3.1.86 | CDR20291_1020 or CDR20291_2463 | -
(3R)-3-Hydroxypalmitoyl-[acyl-carrier-protein] hydro-lyase | H2O + trans-Tetradec-2-enoyl-[acp] ⇌ (3R)-3-Hydroxytetradecanoyl-[acyl-carrier protein] | intracellular | 2.3.1.85, 2.3.1.86, 4.2.1.59, 4.2.1.61 | CDR20291_0127 | -
(3R)-3-Hydroxydodecanoyl-[acyl-carrier-protein]:NADP+ oxidoreductase | H(+) + 3-Oxododecanoyl-[acp] + NADPH ⇌ (R)-3-Hydroxydodecanoyl-[acp] + NADP(+) | intracellular | 1.1.1.100, 2.3.1.85, 2.3.1.86 | CDR20291_1020 or CDR20291_2463 | -
(3R)-3-Hydroxybutanoyl-[acyl-carrier-protein] hydro-lyase | H2O + trans-Dodec-2-enoyl-[acp] ⇌ (R)-3-Hydroxydodecanoyl-[acp] | intracellular | 2.3.1.85, 2.3.1.86, 4.2.1.58, 4.2.1.59, 4.2.1.60, 4.2.1.61 | CDR20291_0127 | -
(3R)-3-Hydroxydecanoyl-[acyl-carrier-protein]:NADP+ oxidoreductase | H(+) + 3-Oxodecanoyl-[acp] + NADPH ⇌ (3R)-3-Hydroxydecanoyl-[acyl-carrier protein] + NADP(+) | intracellular | 1.1.1.100, 2.3.1.85, 2.3.1.86 | CDR20291_1020 or CDR20291_2463 | -
(3R)-3-Hydroxybutanoyl-[acyl-carrier-protein] hydro-lyase | H2O + trans-Dec-2-enoyl-[acp] ⇌ (3R)-3-Hydroxydecanoyl-[acyl-carrier protein] | intracellular | 2.3.1.85, 2.3.1.86, 4.2.1.58, 4.2.1.59, 4.2.1.60, 4.2.1.61 | CDR20291_0127 | -
(3R)-3-Hydroxyoctanoyl-[acyl-carrier-protein]:NADP+ oxidoreductase | H(+) + 3-Oxooctanoyl-[acp] + NADPH ⇌ (3R)-3-Hydroxyoctanoyl-[acyl-carrier protein] + NADP(+) | intracellular | 1.1.1.100, 2.3.1.85, 2.3.1.86 | CDR20291_1020 or CDR20291_2463 | -
(3R)-3-Hydroxybutanoyl-[acyl-carrier-protein] hydro-lyase | H2O + trans-Oct-2-enoyl-[acp] ⇌ (3R)-3-Hydroxyoctanoyl-[acyl-carrier protein] | intracellular | 2.3.1.85, 2.3.1.86, 4.2.1.58, 4.2.1.59, 4.2.1.61 | CDR20291_0127 | -
(3R)-3-Hydroxyhexanoyl-[acyl-carrier-protein]:NADP+ oxidoreductase | H(+) + 3-Oxohexanoyl-[acp] + NADPH ⇌ (R)-3-Hydroxyhexanoyl-[acp] + NADP(+) | intracellular | 1.1.1.100, 2.3.1.85, 2.3.1.86 | CDR20291_1020 or CDR20291_2463 | -
(3R)-3-Hydroxybutanoyl-[acyl-carrier-protein] hydro-lyase | H2O + trans-Hex-2-enoyl-[acp] ⇌ (R)-3-Hydroxyhexanoyl-[acp] | intracellular | 2.3.1.85, 2.3.1.86, 4.2.1.58, 4.2.1.59 | CDR20291_0127 | -
(3R)-3-Hydroxybutanoyl-[acyl-carrier protein]:NADP+ oxidoreductase | H(+) + acetoacetyl-[acyl-carrier protein] + NADPH ⇌ NADP(+) + (3R)-3-Hydroxybutanoyl-[acyl-carrier protein] | intracellular | 1.1.1.100, 2.3.1.85, 2.3.1.86 | CDR20291_1020 or CDR20291_2463 | -
(3R)-3-Hydroxybutanoyl-[acyl-carrier-protein] hydro-lyase | H2O + But-2-enoyl-[acyl-carrier protein] ⇌ (3R)-3-Hydroxybutanoyl-[acyl-carrier protein] | intracellular | 4.2.1.58, 4.2.1.59 | CDR20291_0127 | -
Tetradecanoyl-[acyl-carrier protein]:malonyl-CoA C-acyltransferase(decarboxylating, oxoacyl- and enoyl-reducing and thioester-hydrolysing) | H(+) + trans-Tetradec-2-enoyl-[acp] + NADPH ⇌ NADP(+) + myristoyl-[acyl-carrier protein] | intracellular | 1.3.1.10, 2.3.1.85 | CDR20291_1018 | -
Tetradecanoyl-[acyl-carrier protein]:malonyl-CoA C-acyltransferase(decarboxylating, oxoacyl- and enoyl-reducing) | H(+) + NADH(2-) + trans-Tetradec-2-enoyl-[acp] ⇌ myristoyl-[acyl-carrier protein] + NAD(+) | intracellular | 1.3.1.9, 2.3.1.86 | CDR20291_1018 | -
Tetradecanoyl-[acyl-carrier protein]:malonyl-[acyl-carrier-protein] C-acyltransferase (decarboxylating) | CO(2) + 3-oxopalmitoyl-[acyl-carrier protein] + holo-[acyl-carrier protein] ⇌ carboxyacetyl-[acyl-carrier protein] + myristoyl-[acyl-carrier protein] | intracellular | 2.3.1.179, 2.3.1.180, 2.3.1.41, 2.3.1.85, 2.3.1.86 | CDR20291_1022 | -
Acyl-[acyl-carrier-protein]:malonyl-[acyl-carrier-protein] C-acyltransferase (decarboxylating) | acetyl-[acyl-carrier protein] + carboxyacetyl-[acyl-carrier protein] ⇌ acetoacetyl-[acyl-carrier protein] + CO(2) + holo-[acyl-carrier protein] | intracellular | 2.3.1.179, 2.3.1.180, 2.3.1.41, 2.3.1.85, 2.3.1.86 | CDR20291_1017 or CDR20291_1022 | -
acetyl-CoA:[acyl-carrier-protein] S-acetyltransferase | CoA + acetyl-[acyl-carrier protein] ⇌ acetyl-CoA(4-) + holo-[acyl-carrier protein] | intracellular | 2.3.1.179, 2.3.1.180, 2.3.1.38, 2.3.1.41, 2.3.1.85, 2.3.1.86 | CDR20291_1017 | -
dodecanoyl-[acyl-carrier-protein]:malonyl-[acyl-carrier-protein] C-acyltransferase (decarboxylating) | CO(2) + 3-Oxotetradecanoyl-[acp] + holo-[acyl-carrier protein] ⇌ carboxyacetyl-[acyl-carrier protein] + a dodecanoyl-[acp] | intracellular | 2.3.1.179, 2.3.1.180, 2.3.1.41, 2.3.1.85, 2.3.1.86 | CDR20291_1022 | -
Dodecanoyl-[acyl-carrier protein]:malonyl-CoA C-acyltransferase(decarboxylating, oxoacyl- and enoyl-reducing) | H(+) + NADH(2-) + trans-Dodec-2-enoyl-[acp] ⇌ a dodecanoyl-[acp] + NAD(+) | intracellular | 1.3.1.9, 2.3.1.86 | CDR20291_1018 | -
Dodecanoyl-[acyl-carrier protein]: malonyl-CoA C-acyltransferase(decarboxylating, oxoacyl- and enoyl-reducing and thioester-hydrolysing) | H(+) + trans-Dodec-2-enoyl-[acp] + NADPH ⇌ NADP(+) + a dodecanoyl-[acp] | intracellular | 1.3.1.10, 2.3.1.85 | CDR20291_1018 | -
Dodecanoyl-[acyl-carrier-protein] hydrolase | H2O + a dodecanoyl-[acp] ⇌ H(+) + laurate + holo-[acyl-carrier protein] | intracellular | 3.1.2.14, 3.1.2.21 | - | -
Decanoyl-[acyl-carrier protein]:malonyl-[acyl-carrier-protein] C-acyltransferase (decarboxylating) | CO(2) + 3-Oxododecanoyl-[acp] + holo-[acyl-carrier protein] ⇌ decanoyl-[acyl-carrier protein] + carboxyacetyl-[acyl-carrier protein] | intracellular | 2.3.1.179, 2.3.1.180, 2.3.1.41, 2.3.1.85, 2.3.1.86 | CDR20291_1022 | -
Decanoyl-[acyl-carrier protein]:malonyl-CoA C-acyltransferase(decarboxylating, oxoacyl- and enoyl-reducing) | H(+) + NADH(2-) + trans-Dec-2-enoyl-[acp] ⇌ decanoyl-[acyl-carrier protein] + NAD(+) | intracellular | 1.3.1.9, 2.3.1.86 | CDR20291_1018 | -
Decanoyl-[acyl-carrier protein]:malonyl-CoA C-acyltransferase(decarboxylating, oxoacyl- and enoyl-reducing and thioester-hydrolysing) | H(+) + trans-Dec-2-enoyl-[acp] + NADPH ⇌ decanoyl-[acyl-carrier protein] + NADP(+) | intracellular | 1.3.1.10, 2.3.1.85 | CDR20291_1018 | -
Octanoyl-[acyl-carrier protein]:malonyl-CoA C-acyltransferase(decarboxylating, oxoacyl- and enoyl-reducing and thioester-hydrolysing) | H(+) + trans-Oct-2-enoyl-[acp] + NADPH ⇌ NADP(+) + octanoyl-[acyl-carrier protein] | intracellular | 1.3.1.10, 2.3.1.85 | CDR20291_1018 | -
Hexanoyl-[acyl-carrier protein]:oxoacyl- and enoyl-reducing and thioester-hydrolysing) | H(+) + trans-Hex-2-enoyl-[acp] + NADPH ⇌ Hexanoyl-[acp] + NADP(+) | intracellular | 1.3.1.10, 2.3.1.85 | CDR20291_1018 | -
Hexanoyl-[acyl-carrier protein]:malonyl-CoA C-acyltransferase(decarboxylating, oxoacyl- and enoyl-reducing) | H(+) + NADH(2-) + trans-Hex-2-enoyl-[acp] ⇌ Hexanoyl-[acp] + NAD(+) | intracellular | 1.3.1.9, 2.3.1.86 | CDR20291_1018 | -
hexanoyl-[acyl-carrier protein]:malonyl-[acyl-carrier-protein] C-acyltransferase (decarboxylating) | CO(2) + 3-Oxooctanoyl-[acp] + holo-[acyl-carrier protein] ⇌ carboxyacetyl-[acyl-carrier protein] + Hexanoyl-[acp] | intracellular | 2.3.1.179, 2.3.1.180, 2.3.1.41, 2.3.1.85, 2.3.1.86 | CDR20291_1022 | -
Octanoyl-[acyl-carrier protein]:malonyl-[acyl-carrier-protein] C-acyltransferase (decarboxylating) | CO(2) + 3-Oxodecanoyl-[acp] + holo-[acyl-carrier protein] ⇌ carboxyacetyl-[acyl-carrier protein] + octanoyl-[acyl-carrier protein] | intracellular | 2.3.1.179, 2.3.1.180, 2.3.1.41, 2.3.1.85, 2.3.1.86 | CDR20291_1022 | -
butyryl-[acyl-carrier protein]:malonyl-[acyl-carrier-protein] C-acyltransferase (decarboxylating) | CO(2) + 3-Oxohexanoyl-[acp] + holo-[acyl-carrier protein] ⇌ carboxyacetyl-[acyl-carrier protein] + Butyryl-[acp] | intracellular | 2.3.1.179, 2.3.1.180, 2.3.1.41, 2.3.1.85, 2.3.1.86 | CDR20291_1022 | -
Butyryl-[acyl-carrier protein]:malonyl-CoA C-acyltransferase(decarboxylating, oxoacyl- and enoyl-reducing) | H(+) + NADH(2-) + But-2-enoyl-[acyl-carrier protein] ⇌ Butyryl-[acp] + NAD(+) | intracellular | 1.3.1.9, 2.3.1.86 | CDR20291_1018 | -
Butyryl-[acyl-carrier protein]:malonyl-CoA C-acyltransferase(decarboxylating, oxoacyl- and enoyl-reducing and thioester-hydrolysing) | H(+) + But-2-enoyl-[acyl-carrier protein] + NADPH ⇌ Butyryl-[acp] + NADP(+) | intracellular | 1.3.1.10 | CDR20291_1018 | -
Octanoyl-[acyl-carrier protein]:malonyl-CoA C-acyltransferase(decarboxylating, oxoacyl- and enoyl-reducing) | H(+) + NADH(2-) + trans-Oct-2-enoyl-[acp] ⇌ NAD(+) + octanoyl-[acyl-carrier protein] | intracellular | 1.3.1.9, 2.3.1.86 | CDR20291_1018 | -
R07765 | H(+) + NADH(2-) + (2E)-Octadecenoyl-[acp] ⇌ Octadecanoyl-[acyl-carrier protein] + NAD(+) | intracellular | 1.3.1.93 | CDR20291_1018 | -
Malonyl-CoA:[acyl-carrier-protein] S-malonyltransferase | CoA + carboxyacetyl-[acyl-carrier protein] ⇌ malonyl-CoA(5-) + holo-[acyl-carrier protein] | intracellular | 2.3.1.0, 2.3.1.39, 2.3.1.85, 2.3.1.86 | CDR20291_1019 | -
Acetyl-CoA:carbon-dioxide ligase (ADP-forming) | H(+) + malonyl-CoA(5-) + ADP + phosphate ⇌ acetyl-CoA(4-) + ATP + bicarbonate | intracellular | 6.4.1.2 | CDR20291_1859 or CDR20291_1860 or CDR20291_1861 or CDR20291_1862 | -

Subsystem: Fatty acid biosynthesis